Path2Models BMID000000140393: Cyanoamino acid metabolism
Organism: Francisella tularensis subsp. tularensis (strain SCHU S4 / Schu 4)
5 reactions and 7 genes.
The model assigns no subsystems; reactions are grouped by the KEGG pathway of their KEGG reaction, so a group may be only a fragment of its pathway. Arrows are two-way because the pipeline did not curate directions.

reaction | equation | compartment | EC | gene rule | PMID
5,10-Methylenetetrahydrofolate:glycine hydroxymethyltransferase | (6R)-5,10-methylenetetrahydrofolate + H2O + glycine ⇌ L-serine + (6S)-5,6,7,8-tetrahydrofolate | intracellular | 2.1.2.1 | FTT_1241 or FTT_0407 | -
(5-Glutamyl)-peptide:amino-acid 5-glutamyltransferase | H2O + gamma-Glutamyl-beta-cyanoalanine ⇌ H(+) + 3-cyano-L-alaninate + L-glutamate | intracellular | 2.3.2.2 | FTT_1181c | -
gamma-Glutamyl-beta-aminopropiononitrile amidohydrolase | H2O + gamma-glutamyl-beta-aminopropiononitrile ⇌ β-aminopropionitrile + L-glutamate | intracellular | 2.3.2.2 | FTT_1181c | -
L-Asparagine amidohydrolase | NH4(+) + L-aspartate(1-) ⇌ L-asparagine zwitterion + H2O | intracellular | 3.5.1.1, 3.5.1.38, 3.5.5.4 | FTT_0464 or FTT_0591 or FTT_0803 or FTT_1456c | -
L-aspartate:ammonia ligase (AMP-forming) | H(+) + diphosphate(3-) + AMP + L-asparagine zwitterion ⇌ NH4(+) + ATP + L-aspartate(1-) | intracellular | 6.3.1.1, 6.3.5.4 | FTT_0464 or FTT_0591 or FTT_0803 or FTT_1456c | -

Genes: FTT_0464, FTT_0591, FTT_0803, FTT_1456c, FTT_1241, FTT_0407, FTT_1181c